Methionine and cysteine metabolism in Escherichia coli P0299438 3
Subsystem of AGORA2 Escherichia coli P0299438 3, a genome-scale metabolic model of Escherichia coli P0299438 3, version 2.01. It holds 20 reactions and 22 genes.

1. Methyltransferase, EC 2.1.1.-
   5 Methyltetrahydropteroyltri L glutamate + S-Adenosyl-L-homocysteine + H+ <=> S-Adenosyl-L-methionine + Tetrahydropteroyltri L glutamate  (cytosol)
   Genes: ECP02994383_RS21500
   MetaNetX MNXR29256

2. S-adenosylhomocysteine nucleosidase reversible, EC 3.2.2.9
   S-Adenosyl-L-homocysteine + H2O <=> Adenine + S-Ribosyl-L-homocysteine  (cytosol)
   Genes: ECP02994383_RS00800 and ECP02994383_RS00800
   MetaNetX MNXR579

3. S-ribosylhomocysteine cleavage enzyme, EC 4.4.1.21
   S-Ribosyl-L-homocysteine => 4,5-dihydroxy-2,3-pentanedione + L-homocysteine  (cytosol)
   Genes: ECP02994383_RS15080
   MetaNetX MNXR4623

4. Cystathionine Beta-Synthase, EC 4.2.1.22
   L-homocysteine + L-serine => L-cystathionine + H2O  (cytosol)
   Genes: 1116038.3.2680_5.peg or 1116038.3.2686_5.peg
   Rhea 10115; KEGG R01290; MetaNetX MNXR97019

5. cystathionine b-lyase, EC 4.4.1.8
   L-cystathionine + H2O => L-homocysteine + Ammonium + Pyruvate  (cytosol)
   Genes: 1116038.3.3389_18.peg
   MetaNetX MNXR93712

6. Methionine Synthase, EC 2.1.1.13
   5-Methyltetrahydrofolate + L-homocysteine => H+ + L-methionine + 5,6,7,8-Tetrahydrofolate  (cytosol)
   Genes: 1116038.3.4483.peg
   Rhea 11175; KEGG R00946; MetaNetX MNXR101481

7. Methionine Adenosyltransferase, EC 2.5.1.6
   ATP + H2O + L-methionine => S-Adenosyl-L-methionine + phosphate + Diphosphate  (cytosol)
   Genes: ECP02994383_RS16575
   Rhea 21083; KEGG R00177; MetaNetX MNXR101407

8. L-methionine-S-oxide reductase, reversible, EC 1.8.4.13, 1.8.4.14
   L-Methionine Sulfoxide + Reduced thioredoxin <=> H2O + L-methionine + Oxidized thioredoxin  (cytosol)
   Genes: ECP02994383_RS23740
   MetaNetX MNXR83306

9. cysteine synthase (Thiosulfate), EC 2.5.1.47
   O-Acetyl-L-serine + Reduced thioredoxin + thiosulfate(2-) <=> Acetate + L-cysteine + H+ + Sulfite + Oxidized thioredoxin  (cytosol)
   Genes: ECP02994383_RS13840
   MetaNetX MNXR82091

10. Cysteine Desulfhydrase, EC 4.4.1.1
   L-cysteine + H2O => Hydrogen sulfide + Ammonium + Pyruvate  (cytosol)
   Genes: ECP02994383_RS17380
   MetaNetX MNXR82085

11. cysteine synthase, EC 2.5.1.47
   O-Acetyl-L-serine + Hydrogen sulfide => Acetate + L-cysteine + H+  (cytosol)
   Genes: 1116038.3.2680_5.peg or 1116038.3.2686_5.peg
   MetaNetX MNXR30965

12. O-Acetyl-L-homoserine succinate-lyase (adding cysteine), EC 2.5.1.48
   O-Acetyl-L-homoserine + L-cysteine => Acetate + L-cystathionine + H+  (cytosol)
   Genes: 1116038.3.4362.peg
   MetaNetX MNXR79604

13. O-succinylhomoserine lyase reversible, EC 4.2.99.9
   L-cysteine + O-Succinyl-L-homoserine <=> L-cystathionine + H+ + Succinate  (cytosol)
   Genes: ECP02994383_RS22325
   MetaNetX MNXR15065

14. O-succinylhomoserine lyase (elimination), reversible, EC 4.2.99.9
   H2O + O-Succinyl-L-homoserine <=> 2-Oxobutanoate + H+ + Ammonium + Succinate  (cytosol)
   Genes: ECP02994383_RS22325
   MetaNetX MNXR84197

15. 5 methyltetrahydropteroyltriglutamate homocysteine S methyltransferase, EC 2.1.1.14
   5 Methyltetrahydropteroyltri L glutamate + L-homocysteine => L-methionine + Tetrahydropteroyltri L glutamate  (cytosol)
   Genes: 1116038.3.4199_18.peg
   MetaNetX MNXR7613

16. homoserine O-succinyltransferase, EC 2.3.1.46
   L-homoserine + Succinyl-CoA => CoA + O-Succinyl-L-homoserine  (cytosol)
   Genes: 1116038.3.4476.peg
   MetaNetX MNXR3051

17. RE3009C
   Phosphoadenosine phosphosulfate + Reduced thioredoxin => 2 H+ + adenosine 3,5-bismonophosphate(4-) + Sulfite + Oxidized thioredoxin  (cytosol)
   Genes: unknown gene and ECP02994383_RS15580
   MetaNetX MNXR83571

18. Serine acetyltransferase (EC 2.3.1.30)
   Acetyl-CoA + L-serine => O-Acetyl-L-serine + CoA  (cytosol)
   Genes: 1116038.3.355_4.peg or 1116038.3.3960_1.peg
   MetaNetX MNXR4808

19. 2-keto-4-methylthiobutyrate transamination, EC 2.6.1.5, 2.6.1.57
   2-keto-4-methylthiobutyrate + L-glutamate => 2-Oxoglutarate + L-methionine  (cytosol)
   Genes: ECP02994383_RS02740
   KEGG R07396; MetaNetX MNXR95923

20. L-Serine Ammonia-Lyase Ec:4.3.1.17
   L-serine => Ammonium + Pyruvate  (cytosol)
   Genes: (ECP02994383_RS15760 or ECP02994383_RS10085 or ECP02994383_RS17905) and (ECP02994383_RS17905 or ECP02994383_RS15760 or ECP02994383_RS10085)
   MetaNetX MNXR84190

Genes: ECP02994383_RS21500, ECP02994383_RS00800, ECP02994383_RS17380, 1116038.3.2680_5.peg, 1116038.3.2686_5.peg, ECP02994383_RS13840, 1116038.3.3389_18.peg, 1116038.3.4476.peg, ECP02994383_RS16575, 1116038.3.4362.peg, 1116038.3.4483.peg, ECP02994383_RS23740, 1116038.3.4199_18.peg, ECP02994383_RS15580, ECP02994383_RS15080, 1116038.3.355_4.peg, 1116038.3.3960_1.peg, ECP02994383_RS22325, ECP02994383_RS02740, ECP02994383_RS15760, ECP02994383_RS10085, ECP02994383_RS17905